BiGGr 316407_41: Exchange and demand reactions
Organism: Escherichia coli str. K-12 substr. W3110 (genome 316407.41)
337 reactions.

Boundary reactions, extracellular space, both ways: hydrogenphosphate; carbon dioxide; iron(3+); hydron; manganese(2+); iron(2+); D-glucopyranose; zinc(2+); magnesium(2+); cob(I)alamin(1-); calcium(2+); nickel(2+); copper(2+); selenate; cobalt(2+); water; molybdate; sulfate; ammonium; potassium(1+); sodium(1+); chloride; dioxygen; tungstate; selenite(2-).
Boundary reactions, extracellular space, leaves the system: L-methionine; L-methionine (S)-S-oxide; N-acetyl-D-glucosamine; cellobiose; (R)-carnitine; hypoxanthine; L-isoleucine zwitterion; choline; (S)-lactate; L-leucine zwitterion; D-gluconate; nitrate; L-ornithinium(1+); L-glutamine; L-proline; glycerol; D-mannopyranose; adenine; gamma-aminobutyric acid; acetate; 2-oxoglutarate(2-); L-alanine; L-argininium(1+); L-aspartate(1-); pyruvate; succinate(2-); thymidine; D-ribofuranose; L-tyrosine; cytidine; 2'-deoxycytidine; fumarate(2-); D-glucitol; L-glutamate(1-); guanine; biotinate; 1,4-butanediammonium; spermidine(3+); thymine; xanthosine; 1-(5-hydroxy-2-oxo-2,3-dihydroimidazol-4-yl)urea; uracil; L-valine zwitterion; 7H-xanthine; 2'-deoxyguanosine; aldehydo-L-arabinose; beta-D-fructofuranose; alpha-D-galactose; D-xylopyranose; 2'-deoxyuridine; formate; glycine; dihydrogen; L-lysinium(1+); L-serine; thiamine(1+); L-tryptophan zwitterion; 2'-deoxyinosine; FMN; glutathione disulfide(2-); trimethylamine N-oxide; acetaldehyde; melibiose; sucrose; alpha,alpha-trehalose; palmitoleate; (R)-lactate; myristoleate; hydrogen sulfide; glutathionate(1-); meso-2,6-diaminopimelic acid dizwitterion; N-acetyl-beta-neuraminate; adenosine 5'-monophosphate(2-); dihydroxyacetone; alpha-L-fucose; D-Methionine; L-tartrate(2-); taurine; Maltopentaose; D-glyceraldehyde; D-glucopyranuronate; NMN(-); carbamimidic acid; beta-D-fructofuranose 6-phosphate(2-); L-rhamnopyranose; tetradecanoate; glycolate; D-glucopyranose 6-phosphate(2-); 2-dehydro-3-deoxy-D-gluconate; S-methyl-L-methionine; galactarate(2-); L-idonate; 3H-indole; trans-3-coumarate; acetoacetate; N-acetyl-D-mannosamine; aldehydo-D-galacturonate; adenosine; inosine; sn-glycerol 3-phosphate(2-); butyrate; lactose; octadecanoate; nicotinate; 2'-deoxyadenosine; D-serine; alpha-D-glucosamine 6-phosphate(1-); cadaverine(2+); oleate; cyanate; D-galactonate; glycine betaine; sulfite; L-ascorbic acid; beta-alanine; agmatinium(2+); myo-inositol hexakisphosphate(12-); hydrogenphosphite; hexanoate; L-lyxopyranose; N-Acetylmuramate; decanoate; aldehydo-D-allose; octanoate; 4-(trimethylammonio)butanoate; L-xylulose; GDP(3-); GTP(4-); trimethylammonium; D-fructofuranuronate; Maltotriose; cobinamide; Aerobactin; Coprogen; methane; cobamamide; propionate; nitric oxide; Flavin adenine dinucleotide oxidized; methanol; Fe(III)dicitrate; Fe(III)hydroxamate; Ferrichrome; Fe-enterobactin; Generic ferrioxamine-Fe-III; 3'-AMP(2-); guanosine 3'-monophosphate(2-); 3'-UMP(2-); D-glycerate; (enterobacterial common antigen)x4 core oligosaccharide lipid A.
Boundary reactions, extracellular space, leaves the system: (R)-malate(2-); mercury(2+); ferroheme b(2-); methanesulfonate; 2',3'-cyclic AMP(1-); 2',3'-cyclic GMP(1-); 2',3'-cyclic UMP(1-); sulfonatoacetate; butane-1-sulfonate; ethanesulfonate; tyraminium; IMP(2-); Fe(III)hydoxamate, unloaded; 2,3-diaminopropionate; cadmium(2+); enterobactin; Ferrichrome minus Fe(III); L-cysteinylglycine zwitterion; N,N'-diacetylchitobiose; guanosine 5'-monophosphate(2-); hydrogen peroxide; uridine 5'-monophosphate(2-); pyridoxaminium(1+); fructosyllysine(1+); Phosphoethanolamine KDO(2)-lipid (A); Hepta-acylated core oligosaccharide lipid A (E. coli); ethanolaminium(1+); hexadecanoate; D-glucarate(2-); D-alanine; D-mannitol; maltose; (R)-pantothenate; L-asparagine; citrate(3-); (S)-malate(2-); nitrite; 2-ammonio-2-deoxy-D-glucopyranose; myo-inositol; L-phenylalanine zwitterion; L-threonine zwitterion; uridine; dodecanoate; D-ribofuranose 5-phosphate(2-); glycerol 2-phosphate(2-); Hepta-acylated KDO(2)-lipid (A); cytidine 5'-monophosphate(2-); Maltohexaose; cytosine; ethanol; glycerophosphatidylethanolamine; phenylacetaldehyde; L-histidine zwitterion; dimethyl sulfoxide; (S)-propane-1,2-diol; 3-phenylpropionate; N-acetyl-alpha-D-glucosamine 1-phosphate(2-); galactitol; 1-phosphonato-alpha-D-glucuronate(3-); O-phosphonato-L-threonine(2-); formaldehyde; pyridoxine; N-acetyl-alpha-D-galactosamine; sulfur dioxide; dimethyl sulfide; N-acetyl-alpha-D-galactosamine 1-phosphate(2-); hydrogen cyanide; O(4)-phosphonatotyrosine(2-); UDP-N-acetyl-alpha-D-glucosamine(2-); UDP-N-acetyl-alpha-D-galactosamine(2-); UDP-alpha-D-glucose(2-); UDP-alpha-D-galactose(2-); UDP-alpha-D-glucuronate(3-); 1,4-alpha-D-glucan; O-phosphonato-L-serine(2-); 5'-xanthylate(2-); 2'-deoxyadenosine 5'-monophosphate(2-); 2'-deoxyinosine 5'-phosphate(2-); isethionate; arsenite(3-); thiocyanate; Ferric 2,3-dihydroxybenzoylserine; Ferroxamine minus Fe(3); choline alfoscerate; sn-glycero-3-phosphoglycerol(1-); 1-(sn-glycero-3-O-phosphonato)-1D-myo-inositol; sn-glycero-3-phosphoserine(1-); 2-phenylethanaminium; 3,4-dihydroxyphenylacetaldehyde; L-cysteine zwitterion; guanosine; orotate; 2-(alpha-D-mannosyl)-D-glycerate; L-methionine (R)-S-oxide; 2'-deoxyguanosine 5'-monophosphate(2-); (4-hydroxyphenyl)acetaldehyde; 3-(3-hydroxyphenyl)propanoate; alpha-D-mannose 6-phosphate(2-); Thiosulfate; dinitrogen oxide; Maltotetraose; D-alanyl-D-alanine zwitterion; dTMP(2-); (R)-lipoic acid; pyridoxal; D-glucopyranose 1-phosphate(2-); L-prolinylglycine zwitterion; beta-D-galactose; dUMP(2-); (R)-propane-1,2-diol; superoxide; alpha-D-galactose 1-phosphate(2-); 2'-deoxycytosine 5'-monophosphate(2-); 2',3'-cyclic CMP(1-); 3'-CMP(2-); 7H-purine-2,6,8-triol; shikimate; Coprogen unloaded (no Fe(III)); silver(1+); D-cysteine zwitterion; O-acetyl-L-serine; copper(1+); aerobactinate(3-); dopaminium(1+); D-tartrate(2-); L-galactonate; L-homoserine; (S)-carnitine; L-alanine-D-glutamate-meso-2,6-diaminoheptanedioate-D-alanine; 5-dehydro-D-gluconate; L-alanine-D-glutamate-meso-2,6-diaminoheptanedioate; psicosyllysine(1+); N-Acetyl-D-glucosamine(anhydrous)N-Acetylmuramic acid; propanal; L-alanyl-D-glutamate(1-); S-methyl-5-thio-D-ribofuranose; L-alanyl-L-glutamate(1-); tetracycline zwitterion; minocycline zwitterion; hydroquinone O-beta-D-glucopyranoside; D-xylonate; (2R,4S)-2-methyltetrahydrofuran-2,3,3,4-tetrol; doxorubicin; 3-sulfopropanediol(1-); caesium(1+); Fusidic acid; methylphosphonate(1-); chloramphenicol; novobiocin; 2-deoxy-D-glucopyranose.
Boundary reactions, extracellular space, leaves the system: 6-sulfo-alpha-D-quinovose(1-); N-(4-aminobenzoyl)-L-glutamate; rifampicin; 1-O-methyl-Beta-D-glucuronate; (-)-quinic acid; 3-hydroxypropionate.
Boundary reactions, cytosol, leaves the system: S-adenosyl-4-methylthio-2-oxobutanoate; 5-deoxy-D-ribose; oxamate; ammonioacetaldehyde; p-cresol; (2R,4S)-2-methyltetrahydrofuran-2,3,3,4-tetrol.